# Cardiolipin Biosynthesis CL(14:0/i-16:0/i-16:0/i-16:0) (SMP0203726)

Organism: Homo sapiens
Category: Metabolite Pathway / Metabolic

## Summary
Cardiolipin (CL) is an important component of the inner mitochondrial membrane where it constitutes about 20% of the total lipid composition. It is essential for the optimal function of numerous enzymes that are involved in mitochondrial energy metabolism (Wikipedia). Cardiolipin biosynthesis occurs mainly in the mitochondria, but there also exists an alternative synthesis route for CDP-diacylglycerol that takes place in the endoplasmic reticulum. This second route may supplement this pathway. All membrane-localized enzymes are coloured dark green in the image. First, dihydroxyacetone phosphate (or glycerone phosphate) from glycolysis is used by the cytosolic enzyme glycerol-3-phosphate dehydrogenase [NAD(+)] to synthesize sn-glycerol 3-phosphate. Second, the mitochondrial outer membrane enzyme glycerol-3-phosphate acyltransferase esterifies an acyl-group to the sn-1 position of sn-glycerol 3-phosphate to form 1-acyl-sn-glycerol 3-phosphate (lysophosphatidic acid or LPA). Third, the enzyme 1-acyl-sn-glycerol-3-phosphate acyltransferase converts LPA into phosphatidic acid (PA or 1,2-diacyl-sn-glycerol 3-phosphate) by esterifying an acyl-group to the sn-2 position of the glycerol backbone. PA is then transferred to the inner mitochondrial membrane to continue cardiolipin synthesis. Fourth, magnesium-dependent phosphatidate cytidylyltransferase catalyzes the conversion of PA into CDP-diacylglycerol. Fifth, CDP-diacylglycerol--glycerol-3-phosphate 3-phosphatidyltransferase synthesizes phosphatidylglycerophosphate (PGP). Sixth, phosphatidylglycerophosphatase and protein-tyrosine phosphatase dephosphorylates PGP to form phosphatidylglycerol (PG). Last, cardiolipin synthase catalyzes the synthesis of cardiolipin by transferring a phosphatidyl group from a second CDP-diacylglycerol to PG. It requires a divalent metal cation cofactor.

## Reactions among these elements
1. Dihydroxyacetone phosphate + NADH => Glycerol 3-phosphate + NAD; catalyst: Glycerol-3-phosphate dehydrogenase [NAD(+)], cytoplasmic (GPD1)
2. Tetradecanoyl-CoA  + Glycerol 3-phosphate => Coenzyme A + LysoPA(14:0/0:0); catalyst: Glycerol-3-phosphate acyltransferase (GPAM), glycerol-3-phosphate acyltransferase

## Proteins
Glycerol-3-phosphate dehydrogenase [NAD(+)], cytoplasmic (GPD1, P21695); 1-Acyl-sn-glycerol-3-phosphate acyltransferase epsilon (AGPAT5, Q9NUQ2); Phosphatidate cytidylyltransferase 2 (CDS2, O95674); CDP-diacylglycerol--glycerol-3-phosphate 3-phosphatidyltransferase, mitochondrial (PGS1, Q32NB8); Phosphatidylglycerophosphatase and protein-tyrosine phosphatase 1 (PTPMT1, Q8WUK0); Cardiolipin synthase (CRLS1, Q9UJA2); Glycerol-3-phosphate acyltransferase

## Genes in the diagram
GPAM

## Metabolites
CDP-DG(i-16:0/i-16:0); Coenzyme A; Cytidine monophosphate; Cytidine triphosphate; Dihydroxyacetone phosphate; Glycerol 3-phosphate; Hydrogen Ion; Isohexadecanoyl-CoA; LysoPA(14:0/0:0); NAD; NADH; PG(16:0/16:0); Phosphate; Pyrophosphate; Tetradecanoyl-CoA ; Water

## References
PMID 16678169, PMID 21173190, PMID 22409430, PMID 18238778, PMID 16460752, PMID 24549054, PMID 7772607, PMID 14702039, PMID 17974005